One subsystem of GBS_model (Metcalf-Lab/GBScolonization2022), a genome-scale metabolic model of an organism or community that the file does not name: 4 reactions and 4 genes.
The model file names no subsystems; reactions are grouped by the subsystem or pathway that their identifiers have in BiGG, VMH, KEGG or MetaCyc, so a group may be only a fragment of its pathway.

1. Malic enzyme (NAD), EC 1.1.1.39
   L-Malate + NAD+ -> CO2 + NADH + Pyruvate  (cytosol)
   Genes: WP_001293705.1

2. Malic enzyme (NADP), EC 1.1.1.40
   L-Malate + NADP+ -> CO2 + NADPH + Pyruvate  (cytosol)
   Genes: WP_001293705.1

3. Inorganic diphosphatase, EC 3.6.1.1
   H2O + Diphosphate -> H+ + 2 Phosphate  (cytosol)
   Genes: WP_000036019.1 or WP_194085939.1

4. Phosphoenolpyruvate carboxylase, EC 4.1.1.31
   CO2 + H2O + Phosphoenolpyruvate -> H+ + Oxaloacetate + Phosphate  (cytosol)
   Genes: WP_000019267.1

Genes: WP_001293705.1, WP_000036019.1, WP_194085939.1, WP_000019267.1

Subsystem: Anaplerotic Reactions